Inositol phosphate metabolism in Natronococcus occultus SP4
Subsystem of Path2Models BMID000000142326, a genome-scale metabolic model of Natronococcus occultus SP4. It holds 6 reactions and 5 genes.
The model assigns no subsystems; reactions are grouped by the KEGG pathway of their KEGG reaction, so a group may be only a fragment of its pathway. Arrows are two-way because the pipeline did not curate directions.

1. D-glyceraldehyde-3-phosphate aldose-ketose-isomerase, EC 5.3.1.1
   glycerone phosphate <=> D-glyceraldehyde 3-phosphate  (intracellular)
   Genes: tpiA
   KEGG R01015

2. 1D-myo-Inositol 3-phosphate phosphohydrolase, EC 3.1.3.25
   H2O + 1D-myo-inositol 3-phosphate(2-) <=> myo-inositol + phosphate  (intracellular)
   Genes: NATOC_RS13675 or NATOC_RS17945 or NATOC_RS18405
   KEGG R01187

3. 1D-myo-Inositol 4-phosphate phosphohydrolase, EC 3.1.3.25
   H2O + 1D-myo-inositol 4-phosphate(2-) <=> myo-inositol + phosphate  (intracellular)
   Genes: NATOC_RS13675 or NATOC_RS17945 or NATOC_RS18405
   KEGG R01186

4. 1D-myo-Inositol 1-phosphate phosphohydrolase, EC 3.1.3.25
   H2O + 1D-myo-inositol 1-phosphate(2-) <=> myo-inositol + phosphate  (intracellular)
   Genes: NATOC_RS13675 or NATOC_RS17945 or NATOC_RS18405
   KEGG R01185

5. 3-Oxopropanoate:NAD+ oxidoreductase (decarboxylating, CoA-acetylating), EC 1.2.1.-, 1.2.1.18, 1.2.1.27
   CoA + 3-oxopropanoate + NAD(+) <=> NADH(2-) + CO(2) + acetyl-CoA(4-)  (intracellular)
   Genes: NATOC_RS15140
   KEGG R00705

6. 3-Oxopropanoate:NADP+ oxidoreductase (decarboxylating, CoA-acetylating), EC 1.2.1.-, 1.2.1.18
   CO(2) + acetyl-CoA(4-) + NADPH <=> CoA + 3-oxopropanoate + NADP(+)  (intracellular)
   Genes: NATOC_RS15140
   KEGG R00706